Pantoea.dispersa_28_model (LanCong07/maize): Cell Envelope Biosynthesis
Organism: Pantoea dispersa
31 reactions and 2 genes.
The model file names no subsystems; reactions are grouped by the subsystem or pathway that their identifiers have in BiGG, VMH, KEGG or MetaCyc, so a group may be only a fragment of its pathway.

1. D-alanine-D-alanine ligase (reversible), EC 6.3.2.4
   2 D-Alanine + ATP ⇌ ADP + D-Alanyl-D-alanine + H+ + Phosphate  (cytosol)

2. UDP-N-acetylmuramoyl-L-alanyl-D-glutamyl-meso-2,6-diaminopimeloyl-D-alanyl-D-alanine synthetase, EC 6.3.2.10
   D-Alanyl-D-alanine + ATP + UDP-N-acetylmuramoyl-L-alanyl-D-gamma-glutamyl-meso-2,6-diaminopimelate → ADP + H+ + Phosphate + UDP-N-acetylmuramoyl-L-alanyl-D-glutamyl-meso-2,6-diaminopimeloyl-D-alanyl-D-alanine  (cytosol)

3. Phospho-N-acetylmuramoyl-pentapeptide-transferase (meso-2,6-diaminopimelate), EC 2.7.8.13
   Undecaprenyl phosphate + UDP-N-acetylmuramoyl-L-alanyl-D-glutamyl-meso-2,6-diaminopimeloyl-D-alanyl-D-alanine → Undecaprenyl-diphospho-N-acetylmuramoyl-L-alanyl-D-glutamyl-meso-2,6-diaminopimeloyl-D-alanyl-D-alanine + UMP  (cytosol)

4. UDP-N-acetylglucosamine-N-acetylmuramyl-(pentapeptide)pyrophosphoryl-undecaprenol N-acetylglucosamine transferase, EC 2.4.1.227
   UDP-N-acetyl-D-glucosamine + Undecaprenyl-diphospho-N-acetylmuramoyl-L-alanyl-D-glutamyl-meso-2,6-diaminopimeloyl-D-alanyl-D-alanine → H+ + Undecaprenyl-diphospho-N-acetylmuramoyl-(N-acetylglucosamine)-L-ala-D-glu-meso-2,6-diaminopimeloyl-D-ala-D-ala + UDP  (cytosol)

5. Fatty-acid-CoA ligase (decanoate transport via vectoral Co-A coupling)
   ATP [cytosol] + CoA [cytosol] + Decanoate (n-C10:0) [periplasm] + H+ [periplasm] → AMP [cytosol] + Decanoyl-CoA (n-C10:0CoA) [cytosol] + H+ [cytosol] + Diphosphate [cytosol]
   Genes: bin1_fa_33

6. Fatty-acid-CoA ligase (dodecanoate transport via vectoral Co-A coupling)
   ATP [cytosol] + CoA [cytosol] + Dodecanoate (n-C12:0) [periplasm] + H+ [periplasm] → AMP [cytosol] + Dodecanoyl-CoA (n-C12:0CoA) [cytosol] + H+ [cytosol] + Diphosphate [cytosol]
   Genes: bin1_fa_33

7. Fatty-acid-CoA thioesterase (dodecanoate), EC 3.1.2.2
   Dodecanoyl-CoA (n-C12:0CoA) + H2O → CoA + Dodecanoate (n-C12:0) + H+  (cytosol)

8. Acyl-[acyl-carrier-protein] synthetase  (n-C12:0), EC 6.2.1.
   Acyl carrier protein + ATP + Dodecanoate (n-C12:0) → AMP + Dodecanoyl-ACP (n-C12:0ACP) + Diphosphate  (cytosol)
   Genes: bin1_fa_29

9. Fatty-acyl-ACP hydrolase, EC 3.1.2.21
   Dodecanoyl-ACP (n-C12:0ACP) + H2O → Acyl carrier protein + Dodecanoate (n-C12:0) + H+  (cytosol)

10. Acyl-[acyl-carrier-protein] synthetase  (n-C14:1), EC 6.2.1.20
   Acyl carrier protein + ATP + Tetradecenoate (n-C14:1) → AMP + Diphosphate + Cis-tetradec-7-enoyl-[acyl-carrier protein] (n-C14:1)  (cytosol)
   Genes: bin1_fa_29

11. Fatty-acyl-ACP hydrolase, EC 3.1.2.14
   H2O + Cis-tetradec-7-enoyl-[acyl-carrier protein] (n-C14:1) → Acyl carrier protein + H+ + Tetradecenoate (n-C14:1)  (cytosol)

12. Acyl-[acyl-carrier-protein] synthetase  (n-C16:1)
   Acyl carrier protein + ATP + Hexadecenoate (n-C16:1) → AMP + Cis-hexadec-9-enoyl-[acyl-carrier protein] (n-C16:1) + Diphosphate  (cytosol)
   Genes: bin1_fa_29

13. Fatty-acyl-ACP hydrolase, EC 3.1.2.14
   H2O + Cis-hexadec-9-enoyl-[acyl-carrier protein] (n-C16:1) → Acyl carrier protein + H+ + Hexadecenoate (n-C16:1)  (cytosol)

14. Acyl-[acyl-carrier-protein] synthetase  (n-C8:0), EC 6.2.1.
   Acyl carrier protein + ATP + Octanoate (n-C8:0) → AMP + Octanoyl-ACP (n-C8:0ACP) + Diphosphate  (cytosol)
   Genes: bin1_fa_29

15. Fatty-acyl-ACP hydrolase, EC 3.1.2.21
   H2O + Octanoyl-ACP (n-C8:0ACP) → Acyl carrier protein + H+ + Octanoate (n-C8:0)  (cytosol)

16. Fatty-acid-CoA ligase (tetradecanoate transport via vectoral Co-A coupling)
   ATP [cytosol] + CoA [cytosol] + H+ [periplasm] + Tetradecanoate (n-C14:0) [periplasm] → AMP [cytosol] + H+ [cytosol] + Diphosphate [cytosol] + Tetradecanoyl-CoA (n-C14:0CoA) [cytosol]
   Genes: bin1_fa_33

17. Fatty-acid-CoA thioesterase (tetradecanoate), EC 3.1.2.2
   H2O + Tetradecanoyl-CoA (n-C14:0CoA) → CoA + H+ + Tetradecanoate (n-C14:0)  (cytosol)

18. Fatty-acid-CoA ligase (tetradecenoate transport via vectoral Co-A coupling)
   ATP [cytosol] + CoA [cytosol] + H+ [periplasm] + Tetradecenoate (n-C14:1) [periplasm] → AMP [cytosol] + H+ [cytosol] + Diphosphate [cytosol] + Tetradecenoyl-CoA (n-C14:1CoA) [cytosol]
   Genes: bin1_fa_33

19. Fatty-acid-CoA thioesterase (tetradecenoate)
   H2O + Tetradecenoyl-CoA (n-C14:1CoA) → CoA + H+ + Tetradecenoate (n-C14:1)  (cytosol)

20. Fatty-acid-CoA ligase (hexadecanoate transport via vectoral Co-A coupling)
   ATP [cytosol] + CoA [cytosol] + H+ [periplasm] + Hexadecanoate (n-C16:0) [periplasm] → AMP [cytosol] + H+ [cytosol] + Palmitoyl-CoA (n-C16:0CoA) [cytosol] + Diphosphate [cytosol]
   Genes: bin1_fa_33

21. Fatty-acid-CoA thioesterase (hexadecanoate), EC 3.1.2.2, 3.1.2.22
   H2O + Palmitoyl-CoA (n-C16:0CoA) → CoA + H+ + Hexadecanoate (n-C16:0)  (cytosol)

22. Fatty-acid-CoA ligase (hexadecenoate transport via vectoral Co-A coupling)
   ATP [cytosol] + CoA [cytosol] + H+ [periplasm] + Hexadecenoate (n-C16:1) [periplasm] → AMP [cytosol] + H+ [cytosol] + Hexadecenoyl-CoA (n-C16:1CoA) [cytosol] + Diphosphate [cytosol]
   Genes: bin1_fa_33

23. Fatty-acid-CoA thioesterase (hexadecenoate)
   H2O + Hexadecenoyl-CoA (n-C16:1CoA) → CoA + H+ + Hexadecenoate (n-C16:1)  (cytosol)

24. Fatty-acid-CoA ligase (octadecanoate transport via vectoral Co-A coupling)
   ATP [cytosol] + CoA [cytosol] + H+ [periplasm] + Octadecanoate (n-C18:0) [periplasm] → AMP [cytosol] + H+ [cytosol] + Diphosphate [cytosol] + Stearoyl-CoA (n-C18:0CoA) [cytosol]
   Genes: bin1_fa_33

25. Fatty-acid-CoA thioesterase (octadecanoate), EC 3.1.2.2
   H2O + Stearoyl-CoA (n-C18:0CoA) → CoA + H+ + Octadecanoate (n-C18:0)  (cytosol)

26. Fatty-acid-CoA ligase (octadecenoate transport via vectoral Co-A coupling)
   ATP [cytosol] + CoA [cytosol] + H+ [periplasm] + Octadecenoate (n-C18:1) [periplasm] → AMP [cytosol] + H+ [cytosol] + Octadecenoyl-CoA (n-C18:1CoA) [cytosol] + Diphosphate [cytosol]
   Genes: bin1_fa_33

27. Fatty-acid-CoA thioesterase (octadecenoate)
   H2O + Octadecenoyl-CoA (n-C18:1CoA) → CoA + H+ + Octadecenoate (n-C18:1)  (cytosol)

28. Fatty-acid-CoA ligase (hexanoate transport via vectoral Co-A coupling)
   ATP [cytosol] + CoA [cytosol] + H+ [periplasm] + Hexanoate (n-C6:0) [periplasm] → AMP [cytosol] + H+ [cytosol] + Hexanoyl-CoA (n-C6:0CoA) [cytosol] + Diphosphate [cytosol]
   Genes: bin1_fa_33

29. Fatty-acid-CoA ligase (octanoate transport via vectoral Co-A coupling)
   ATP [cytosol] + CoA [cytosol] + H+ [periplasm] + Octanoate (n-C8:0) [periplasm] → AMP [cytosol] + H+ [cytosol] + Octanoyl-CoA (n-C8:0CoA) [cytosol] + Diphosphate [cytosol]
   Genes: bin1_fa_33

30. Undecaprenyl-diphosphatase
   H2O + Undecaprenyl diphosphate → H+ + Phosphate + Undecaprenyl phosphate  (cytosol)

Boundary reactions, extracellular space, leaves the system: Undecaprenyl phosphate.

Genes: bin1_fa_29, bin1_fa_33